Pathway: Biosynthesis of secondary metabolites - Rhodococcus sp. 2G
KEGG pathway rhzg01110
Organism: Rhodococcus sp. 2G (Prokaryotes > Bacteria > Actinomycetota > Rhodococcus)
The steps and any description are KEGG's general ones. This genome's genes are matched to them by orthology.
Only part of this genome's gene assignments is listed here.
Class: Pathway map

Leucine biosynthesis, 2-oxoisovalerate => 2-oxoisocaproate (module M00432, complete in this genome)
1) 3-Methyl-2-oxobutanoic acid + Acetyl-CoA <=> alpha-Isopropylmalate. Reaction R01213.
2) alpha-Isopropylmalate <=> (2R,3S)-3-Isopropylmalate. alpha-Isopropylmalate <=> 2-Isopropylmaleate + H2O (R03968, EC 4.2.1.33). Catalysed by 3-isopropylmalate/(R)-2-methylmalate dehydratase small subunit: BO226_11730. Then: (2R,3S)-3-Isopropylmalate <=> 2-Isopropylmaleate + H2O (R04001, EC 4.2.1.33). Catalysed by 3-isopropylmalate/(R)-2-methylmalate dehydratase small subunit: BO226_11730.
3) (2R,3S)-3-Isopropylmalate => 4-Methyl-2-oxopentanoate. Reaction R04426 then R01652.

C10-C20 isoprenoid biosynthesis, bacteria (module M00364, partly present)
1) Dimethylallyl diphosphate + Isopentenyl diphosphate <=> Geranyl diphosphate. Dimethylallyl diphosphate + Isopentenyl diphosphate <=> Diphosphate + Geranyl diphosphate (R01658, EC 2.5.1.1). Catalysed by geranylgeranyl diphosphate synthase, type I: BO226_10450.
2) Geranyl diphosphate + Isopentenyl diphosphate <=> trans,trans-Farnesyl diphosphate. Geranyl diphosphate + Isopentenyl diphosphate <=> Diphosphate + trans,trans-Farnesyl diphosphate (R02003, EC 2.5.1.10). Catalysed by geranylgeranyl diphosphate synthase, type I: BO226_10450.
3) trans,trans-Farnesyl diphosphate + Isopentenyl diphosphate <=> Geranylgeranyl diphosphate. trans,trans-Farnesyl diphosphate + Isopentenyl diphosphate <=> Diphosphate + Geranylgeranyl diphosphate (R02061, EC 2.5.1.29). Catalysed by geranylgeranyl diphosphate synthase, type I: BO226_10450.

Further reactions
- Acetyl-CoA <=> Acetoacetyl-CoA. 2 Acetyl-CoA <=> CoA + Acetoacetyl-CoA (R00238, EC 2.3.1.9). Catalysed by acetyl-CoA C-acetyltransferase: BO226_03985, BO226_04485, BO226_18570, BO226_23625.
- (1R,6R)-6-Hydroxy-2-succinylcyclohexa-2,4-diene-1-carboxylate <=> 2-Succinylbenzoate. 2-Succinylbenzoate + H2O <=> (1R,6R)-6-Hydroxy-2-succinylcyclohexa-2,4-diene-1-carboxylate (R04031, EC 4.2.1.113). Catalysed by o-succinylbenzoate synthase: BO226_14215.
- 2-Succinylbenzoate <=> 2-Succinylbenzoyl-CoA. ATP + 2-Succinylbenzoate + CoA <=> AMP + Diphosphate + 2-Succinylbenzoyl-CoA (R04030, EC 6.2.1.26). Catalysed by o-succinylbenzoate---CoA ligase: BO226_14260.
- 3-Methyl-2-oxobutanoic acid <=> L-Valine. L-Valine + 2-Oxoglutarate <=> 3-Methyl-2-oxobutanoic acid + L-Glutamate (R01214, EC 2.6.1.42). Catalysed by branched-chain amino acid aminotransferase: BO226_10635, BO226_25610.
- (S)-3-Methyl-2-oxopentanoic acid <=> L-Isoleucine. L-Isoleucine + 2-Oxoglutarate <=> (S)-3-Methyl-2-oxopentanoic acid + L-Glutamate (R02199, EC 2.6.1.42). Catalysed by branched-chain amino acid aminotransferase: BO226_10635, BO226_25610.
- Phosphoribosyl-AMP <=> 5-(5-Phospho-D-ribosylaminoformimino)-1-(5-phosphoribosyl)-imidazole-4-carboxamide. Phosphoribosyl-AMP + H2O <=> 5-(5-Phospho-D-ribosylaminoformimino)-1-(5-phosphoribosyl)-imidazole-4-carboxamide (R04037, EC 3.5.4.19). Catalysed by phosphoribosyl-AMP cyclohydrolase: BO226_09980.
- D-Mannose 6-phosphate <=> D-Mannose 1-phosphate (R01818, EC 5.4.2.8). Catalysed by phosphomannomutase: BO226_13015.
- 3-Dehydroquinate <=> 3-Dehydroshikimate. 3-Dehydroquinate <=> 3-Dehydroshikimate + H2O (R03084, EC 4.2.1.10). Catalysed by 3-dehydroquinate dehydratase II: BO226_14915.
- L-Aspartate <=> beta-Alanine. L-Aspartate <=> beta-Alanine + CO2 (R00489, EC 4.1.1.11). Catalysed by aspartate 1-decarboxylase: BO226_23145.
- dTDP-4-oxo-6-deoxy-D-glucose <=> dTDP-3,4-dioxo-2,6-dideoxy-D-glucose. dTDP-4-oxo-6-deoxy-D-glucose <=> dTDP-3,4-dioxo-2,6-dideoxy-D-glucose + H2O (R05518, EC 4.2.1.159). Catalysed by dTDP-4-dehydro-6-deoxy-alpha-D-glucopyranose 2,3-dehydratase: BO226_24645.
- dTDP-4-oxo-2,6-dideoxy-D-glucose <=> dTDP-4-oxo-2,3,6-trideoxy-D-glucose. dTDP-4-oxo-2,6-dideoxy-D-glucose + Reduced ferredoxin + H+ <=> dTDP-4-oxo-2,3,6-trideoxy-D-glucose + H2O + Oxidized ferredoxin (R08930, EC 4.2.1.164). Catalysed by dTDP-4-dehydro-2,6-dideoxy-D-glucose 3-dehydratase: BO226_24660.
- dTDP-glucose <=> dTDP-4-oxo-6-deoxy-D-glucose. dTDP-glucose <=> dTDP-4-oxo-6-deoxy-D-glucose + H2O (R06513, EC 4.2.1.46). Catalysed by dTDP-glucose 4,6-dehydratase: BO226_17810.
- trans,trans-Farnesyl diphosphate <=> di-trans,poly-cis-Undecaprenyl diphosphate. trans,trans-Farnesyl diphosphate + 8 Isopentenyl diphosphate <=> di-trans,poly-cis-Undecaprenyl diphosphate + 8 Diphosphate (R06447, EC 2.5.1.31). Catalysed by undecaprenyl diphosphate synthase: BO226_11465.
- Links Long-chain acyl-[acyl-carrier protein] + Malonyl-[acyl-carrier protein] and Acyl-carrier protein + Long-chain 3-oxoacyl-[acyl-carrier protein]. Long-chain acyl-[acyl-carrier protein] + Malonyl-[acyl-carrier protein] <=> Long-chain 3-oxoacyl-[acyl-carrier protein] + CO2 + Acyl-carrier protein (R13258, EC 2.3.1.293). Catalysed by meromycolic acid 3-oxoacyl-[acyl-carrier protein] synthase I: BO226_11000.
- Links Very-long-chain acyl-[acyl-carrier protein] + Malonyl-[acyl-carrier protein] and Acyl-carrier protein + Very-long-chain 3-oxoacyl-[acyl-carrier protein]. Very-long-chain acyl-[acyl-carrier protein] + Malonyl-[acyl-carrier protein] <=> Very-long-chain 3-oxoacyl-[acyl-carrier protein] + CO2 + Acyl-carrier protein (R13262, EC 2.3.1.293). Catalysed by meromycolic acid 3-oxoacyl-[acyl-carrier protein] synthase I: BO226_11000.
- Ultra-long-chain mono-unsaturated acyl-[acyl-carrier protein] + Malonyl-[acyl-carrier protein] <=> Ultra-long-chain mono-unsaturated 3-oxo-fatty acyl-[acyl-carrier protein]. Ultra-long-chain mono-unsaturated acyl-[acyl-carrier protein] + Malonyl-[acyl-carrier protein] <=> Ultra-long-chain mono-unsaturated 3-oxo-fatty acyl-[acyl-carrier protein] + CO2 + Acyl-carrier protein (R13266, EC 2.3.1.293). Catalysed by meromycolic acid 3-oxoacyl-[acyl-carrier protein] synthase I: BO226_11000.
- Acetyl-CoA <=> Malonyl-CoA. ATP + Acetyl-CoA + HCO3- <=> ADP + Orthophosphate + Malonyl-CoA (R00742, EC 6.4.1.2). Catalysed by acetyl-CoA carboxylase biotin carboxyl carrier protein: BO226_12555.
- Acetaldehyde <=> Acetate. Acetaldehyde + NADP+ + H2O <=> Acetate + NADPH + H+ (R00711, EC 1.2.1.-). Catalysed by aldehyde dehydrogenase: BO226_13745.
- Malonyl-CoA <=> Dodecanoyl-[acyl-carrier protein]. Malonyl-CoA + Acetyl-CoA <=> Dodecanoyl-[acyl-carrier protein] (R11671). Catalysed by 3-oxoacyl-[acyl-carrier protein] reductase: BO226_03295, BO226_03425, BO226_16610.
- Pyruvate <=> Acetyl-CoA. Pyruvate + CoA + NAD+ <=> Acetyl-CoA + CO2 + NADH + H+ (R00209, EC 1.2.1.104). Catalysed by pyruvate dehydrogenase E1 component: BO226_10980.
- Sinapyl alcohol <=> Syringyl lignin (R03919, EC 1.11.1.21). Catalysed by catalase-peroxidase: BO226_10685.
- Coniferyl alcohol <=> Guaiacyl lignin (R02596, EC 1.11.1.21). Catalysed by catalase-peroxidase: BO226_10685.
- 4-Coumaryl alcohol <=> p-Hydroxyphenyl lignin (R04007, EC 1.11.1.21). Catalysed by catalase-peroxidase: BO226_10685.
- L-Valine <=> 3-Methyl-2-oxobutanoic acid. L-Valine + Pyruvate <=> 3-Methyl-2-oxobutanoic acid + L-Alanine (R01215, EC 2.6.1.66). Catalysed by alanine-synthesizing transaminase: BO226_16095.
- 2-Oxoglutarate <=> Succinyl-CoA. 2-Oxoglutarate + CoA + NAD+ <=> Succinyl-CoA + CO2 + NADH + H+ (R08549, EC 1.2.1.105). Catalysed by multifunctional 2-oxoglutarate metabolism enzyme: kgd (BO226_03010).
- L-Glutamate <=> 2-Oxoglutarate. 2 L-Glutamate + NADP+ <=> L-Glutamine + 2-Oxoglutarate + NADPH + H+ (R00114, EC 1.4.1.13). Catalysed by glutamate synthase (NADPH) small chain: gltD (BO226_20480).
- L-Cystathionine <=> L-Homocysteine. L-Cystathionine + H2O <=> L-Homocysteine + Ammonia + Pyruvate (R01286, EC 4.4.1.13). Catalysed by cysteine-S-conjugate beta-lyase: BO226_16405.
- 2-Oxo-5-methylthiopentanoic acid <=> Homomethionine. 2-Oxo-5-methylthiopentanoic acid + L-Amino acid <=> Homomethionine + 2-Oxo acid (R08622, EC 2.6.1.-). Catalysed by branched-chain amino acid aminotransferase: BO226_10635, BO226_25610.
- L-Homocysteine <=> L-Methionine. 5-Methyltetrahydropteroyltri-L-glutamate + L-Homocysteine <=> Tetrahydropteroyltri-L-glutamate + L-Methionine (R04405, EC 2.1.1.14). Catalysed by 5-methyltetrahydropteroyltriglutamate--homocysteine methyltransferase: BO226_15355.
- 2-Phospho-D-glycerate <=> 3-Phospho-D-glycerate (R01518, EC 5.4.2.11). Catalysed by 2,3-bisphosphoglycerate-dependent phosphoglycerate mutase: BO226_14460.
- Phosphatidate <=> CDP-diacylglycerol. CTP + Phosphatidate <=> Diphosphate + CDP-diacylglycerol (R01799, EC 2.7.7.41). Catalysed by phosphatidate cytidylyltransferase: BO226_05730.
- ADP <=> ATP. ATP + NDP <=> ADP + Nucleoside triphosphate (R00331, EC 2.7.4.6). Catalysed by nucleoside-diphosphate kinase: BO226_05335.
- sn-Glycerol 3-phosphate <=> Glycerone phosphate. sn-Glycerol 3-phosphate + NAD+ <=> Glycerone phosphate + NADH + H+ (R00842, EC 1.1.1.94). Catalysed by glycerol-3-phosphate dehydrogenase (NAD(P)+): BO226_11705.
- sn-Glycerol 3-phosphate <=> Glycerone phosphate. sn-Glycerol 3-phosphate + NADP+ <=> Glycerone phosphate + NADPH + H+ (R00844, EC 1.1.1.94). Catalysed by glycerol-3-phosphate dehydrogenase (NAD(P)+): BO226_11705.
- D-Ribose 5-phosphate <=> 5-Phospho-alpha-D-ribose 1-diphosphate. ATP + D-Ribose 5-phosphate <=> AMP + 5-Phospho-alpha-D-ribose 1-diphosphate (R01049, EC 2.7.6.1). Catalysed by ribose-phosphate pyrophosphokinase: BO226_01770.
- Isocitrate <=> Oxalosuccinate. Isocitrate + NADP+ <=> Oxalosuccinate + NADPH + H+ (R01899, EC 1.1.1.42). Catalysed by isocitrate dehydrogenase: BO226_07870, BO226_13120.
- Oxalosuccinate <=> 2-Oxoglutarate. Oxalosuccinate <=> 2-Oxoglutarate + CO2 (R00268, EC 1.1.1.42). Catalysed by isocitrate dehydrogenase: BO226_07870, BO226_13120.
- (S)-Malate <=> Fumarate. (S)-Malate <=> Fumarate + H2O (R01082, EC 4.2.1.2). Catalysed by fumarate hydratase, class II: aspA (BO226_02050).
- D-Glucose 1-phosphate <=> alpha-D-Glucose 6-phosphate (R00959, EC 5.4.2.2). Catalysed by phosphoglucomutase: BO226_12275.
- D-Glucono-1,5-lactone 6-phosphate <=> 6-Phospho-D-gluconate. D-Glucono-1,5-lactone 6-phosphate + H2O <=> 6-Phospho-D-gluconate (R02035, EC 3.1.1.31). Catalysed by 6-phosphogluconolactonase: BO226_07105.
- D-Glucose 1-phosphate <=> D-Glucose 6-phosphate (R08639, EC 5.4.2.2). Catalysed by phosphoglucomutase: BO226_12275.
- D-Glucose 6-phosphate <=> D-Glucose. ATP + D-Glucose <=> ADP + D-Glucose 6-phosphate (R00299, EC 2.7.1.2). Catalysed by glucokinase: BO226_16675.
- Starch <=> D-Glucose 1-phosphate. Starch + Orthophosphate <=> Amylose + D-Glucose 1-phosphate (R02111, EC 2.4.1.1). Catalysed by glycogen phosphorylase: BO226_04515.
- Succinate <=> Fumarate. Quinone + Succinate <=> Hydroquinone + Fumarate (R02164, EC 1.3.5.1). Catalysed by succinate dehydrogenase iron-sulfur subunit: BO226_13085.
- IMP <=> Xanthosine 5'-phosphate. IMP + NAD+ + H2O <=> Xanthosine 5'-phosphate + NADH + H+ (R01130, EC 1.1.1.205). Catalysed by IMP dehydrogenase: BO226_13290.
- Xanthosine 5'-phosphate <=> Xanthosine. Xanthosine 5'-phosphate + H2O <=> Xanthosine + Orthophosphate (R02719, EC 3.1.3.5). Catalysed by 5'-nucleotidase: BO226_22165; 5'-nucleotidase: BO226_08295.
- Ethanol <=> Acetaldehyde. Ethanol + NAD+ <=> Acetaldehyde + NADH + H+ (R00754, EC 1.1.1.1). Catalysed by alcohol dehydrogenase, propanol-preferring: BO226_16350.
- L-Leucine <=> 4-Methyl-2-oxopentanoate. L-Leucine + 2-Oxoglutarate <=> 4-Methyl-2-oxopentanoate + L-Glutamate (R01090, EC 2.6.1.42). Catalysed by branched-chain amino acid aminotransferase: BO226_10635, BO226_25610.
- Butanoyl-CoA <=> Crotonoyl-CoA. Butanoyl-CoA + FAD <=> FADH2 + Crotonoyl-CoA (R01175, EC 1.3.8.7). Catalysed by acyl-CoA dehydrogenase: BO226_21205.
- beta-D-Glucose <=> beta-D-Glucose 6-phosphate. ATP + beta-D-Glucose <=> ADP + beta-D-Glucose 6-phosphate (R01600, EC 2.7.1.2). Catalysed by glucokinase: BO226_16675.
- beta-D-Glucose <=> beta-D-Glucose 6-phosphate. Polyphosphate + beta-D-Glucose <=> Polyphosphate + beta-D-Glucose 6-phosphate (R02187, EC 2.7.1.63). Catalysed by polyphosphate glucokinase: BO226_06360.
- alpha-D-Glucose <=> alpha-D-Glucose 6-phosphate. ATP + alpha-D-Glucose <=> ADP + alpha-D-Glucose 6-phosphate (R01786, EC 2.7.1.2). Catalysed by glucokinase: BO226_16675.
- alpha-D-Glucose <=> alpha-D-Glucose 6-phosphate. Polyphosphate + alpha-D-Glucose <=> Polyphosphate + alpha-D-Glucose 6-phosphate (R02189, EC 2.7.1.63). Catalysed by polyphosphate glucokinase: BO226_06360.
- N-Acetylornithine <=> N-Acetyl-L-glutamate 5-semialdehyde. N-Acetylornithine + 2-Oxoglutarate <=> N-Acetyl-L-glutamate 5-semialdehyde + L-Glutamate (R02283, EC 2.6.1.11). Catalysed by acetylornithine/N-succinyldiaminopimelate aminotransferase: BO226_09480.
- (S)-3-Hydroxybutanoyl-CoA <=> Crotonoyl-CoA. (S)-3-Hydroxybutanoyl-CoA <=> Crotonoyl-CoA + H2O (R03026, EC 4.2.1.17). Catalysed by enoyl-CoA hydratase: BO226_15735.
- (S)-2-Methylbutanoyl-CoA <=> 2-Methylbut-2-enoyl-CoA. (S)-2-Methylbutanoyl-CoA + Acceptor <=> 2-Methylbut-2-enoyl-CoA + Reduced acceptor (R03172, EC 1.3.8.7). Catalysed by acyl-CoA dehydrogenase: BO226_21205.
- 5-Phosphoribosylamine <=> 5'-Phosphoribosylglycinamide. ATP + 5-Phosphoribosylamine + Glycine <=> ADP + Orthophosphate + 5'-Phosphoribosylglycinamide (R04144, EC 6.3.4.13). Catalysed by phosphoribosylamine---glycine ligase: BO226_24045.
- 1-(5'-Phosphoribosyl)-5-amino-4-(N-succinocarboxamide)-imidazole <=> 1-(5'-Phosphoribosyl)-5-amino-4-imidazolecarboxamide. 1-(5'-Phosphoribosyl)-5-amino-4-(N-succinocarboxamide)-imidazole <=> Fumarate + 1-(5'-Phosphoribosyl)-5-amino-4-imidazolecarboxamide (R04559, EC 4.3.2.2). Catalysed by adenylosuccinate lyase: BO226_24070.
- (2S,3S)-3-Hydroxy-2-methylbutanoyl-CoA <=> 2-Methylbut-2-enoyl-CoA. (2S,3S)-3-Hydroxy-2-methylbutanoyl-CoA <=> 2-Methylbut-2-enoyl-CoA + H2O (R04204, EC 4.2.1.17). Catalysed by enoyl-CoA hydratase: BO226_15735.
- UDP-glucose <=> D-Glucose 1-phosphate. UTP + D-Glucose 1-phosphate <=> Diphosphate + UDP-glucose (R00289, EC 2.7.7.9). Catalysed by UTP--glucose-1-phosphate uridylyltransferase: BO226_01495.

Other genes on the map
- BO226_01740: ergothioneine biosynthesis protein EgtC [K07008; EC 3.5.1.118]

Modules complete in this genome
- Valine/isoleucine biosynthesis, pyruvate => valine / 2-oxobutanoate => isoleucine (M00019)
- Histidine biosynthesis, PRPP => histidine (M00026)
- Leucine biosynthesis, 2-oxoisovalerate => 2-oxoisocaproate (M00432)
- dTDP-L-Rha biosynthesis, Glc-1P => dTDP-L-Rha (M00793)
